Cardiolipin Biosynthesis CL(14:0/20:2(11Z,14Z)/20:4(5Z,8Z,11Z,14Z)/16:0) (PW203482)

Organism: Homo sapiens
Category: Metabolic

Summary
Cardiolipin (CL) is an important component of the inner mitochondrial membrane where it constitutes about 20% of the total lipid composition. It is essential for the optimal function of numerous enzymes that are involved in mitochondrial energy metabolism (Wikipedia). Cardiolipin biosynthesis occurs mainly in the mitochondria, but there also exists an alternative synthesis route for CDP-diacylglycerol that takes place in the endoplasmic reticulum. This second route may supplement this pathway. All membrane-localized enzymes are coloured dark green in the image. First, dihydroxyacetone phosphate (or glycerone phosphate) from glycolysis is used by the cytosolic enzyme glycerol-3-phosphate dehydrogenase [NAD(+)] to synthesize sn-glycerol 3-phosphate. Second, the mitochondrial outer membrane enzyme glycerol-3-phosphate acyltransferase esterifies an acyl-group to the sn-1 position of sn-glycerol 3-phosphate to form 1-acyl-sn-glycerol 3-phosphate (lysophosphatidic acid or LPA). Third, the enzyme 1-acyl-sn-glycerol-3-phosphate acyltransferase converts LPA into phosphatidic acid (PA or 1,2-diacyl-sn-glycerol 3-phosphate) by esterifying an acyl-group to the sn-2 position of the glycerol backbone. PA is then transferred to the inner mitochondrial membrane to continue cardiolipin synthesis. Fourth, magnesium-dependent phosphatidate cytidylyltransferase catalyzes the conversion of PA into CDP-diacylglycerol. Fifth, CDP-diacylglycerol--glycerol-3-phosphate 3-phosphatidyltransferase synthesizes phosphatidylglycerophosphate (PGP). Sixth, phosphatidylglycerophosphatase and protein-tyrosine phosphatase dephosphorylates PGP to form phosphatidylglycerol (PG). Last, cardiolipin synthase catalyzes the synthesis of cardiolipin by transferring a phosphatidyl group from a second CDP-diacylglycerol to PG. It requires a divalent metal cation cofactor.

Reactions among these elements
1. Dihydroxyacetone phosphate + NADH => Glycerol 3-phosphate + NAD; catalysed by Glycerol-3-phosphate dehydrogenase [NAD(+)], cytoplasmic (GPD1)
2. Tetradecanoyl-CoA  + Glycerol 3-phosphate => Coenzyme A + LysoPA(14:0/0:0); catalysed by Glycerol-3-phosphate acyltransferase (GPAM), glycerol-3-phosphate acyltransferase
3. LysoPA(14:0/0:0) + Eicosadienoyl-CoA => Coenzyme A + PA(14:0/20:2(11Z,14Z)); catalysed by 1-Acyl-sn-glycerol-3-phosphate acyltransferase epsilon

Proteins
Glycerol-3-phosphate dehydrogenase [NAD(+)], cytoplasmic (GPD1, P21695); 1-Acyl-sn-glycerol-3-phosphate acyltransferase epsilon (AGPAT5, Q9NUQ2); Phosphatidate cytidylyltransferase 2 (CDS2, O95674); CDP-diacylglycerol--glycerol-3-phosphate 3-phosphatidyltransferase, mitochondrial (PGS1, Q32NB8); Phosphatidylglycerophosphatase and protein-tyrosine phosphatase 1 (PTPMT1, Q8WUK0); Cardiolipin synthase (CRLS1, Q9UJA2); Glycerol-3-phosphate acyltransferase

Genes in the diagram
GPAM

Metabolites
CDP-DG(20:4(5Z,8Z,11Z,14Z)/16:0); Coenzyme A; Cytidine monophosphate; Cytidine triphosphate; Dihydroxyacetone phosphate; Eicosadienoyl-CoA; Glycerol 3-phosphate; Hydrogen Ion; LysoPA(14:0/0:0); NAD; NADH; PA(14:0/20:2(11Z,14Z)); PG(16:0/16:0); Phosphate; Pyrophosphate; Tetradecanoyl-CoA ; Water

References
PMID 16678169, PMID 21173190, PMID 22409430, PMID 16460752